One subsystem of Halomonas_RAST (EnuhBlaise/Halomonas-elongata-Genome-Scale-Model), a genome-scale metabolic model of an organism or community that the file does not name: 5 reactions and 5 genes.
The model file names no subsystems; reactions are grouped by the subsystem or pathway that their identifiers have in BiGG, VMH, KEGG or MetaCyc, so a group may be only a fragment of its pathway.

- 3-(4-Hydroxyphenyl)pyruvate + O2 => CO2 + Homogentisate in the cytosol. 4 Hydroxyphenylpyruvateoxygen oxidoreductase (EC 1.13.11.27), encoded by fig_6666666_879901_peg_62.
- O2 + Homogentisate => H+ + 4 Maleylacetoacetate in the cytosol. Homogentisateoxygen 1 2 oxidoreductase  decyclizing (EC 1.13.11.5), encoded by fig_6666666_879901_peg_759.
- 4 Maleylacetoacetate => 4 Fumarylacetoacetate in the cytosol. Maleylacetoacetate isomerase (EC 5.2.1.2), encoded by fig_6666666_879901_peg_757.
- H2O + 4 Fumarylacetoacetate => Acetoacetate + Fumarate + H+ in the cytosol. Fumarylacetoacetase (EC 3.7.1.2), no gene assigned.
- 2-Hydroxyhepta-2-4-dienedioate <=> 2-Oxohept-3-ene-1,7-dioate in the cytosol. 2-hydroxyhepta-2,4-diene-1,7-dioate isomerase, encoded by fig_6666666_879901_peg_3113 or fig_6666666_879901_peg_3338.

Genes: fig_6666666_879901_peg_62, fig_6666666_879901_peg_759, fig_6666666_879901_peg_3113, fig_6666666_879901_peg_3338, fig_6666666_879901_peg_757

Subsystem: Tyrosine metabolism